Tyrosine metabolism in Salmonella enterica subsp enterica serovar Hartford str 06 0676
Subsystem of AGORA2 Salmonella enterica subsp enterica serovar Hartford str 06 0676, a genome-scale metabolic model of Salmonella enterica subsp enterica serovar Hartford str 06 0676, version 2.01. It holds 23 reactions and 35 genes.

- 3,4-Dihydroxymandelaldehyde + H+ + NADH ⇌ 3,4-Dihydroxyphenylethyleneglycol + NAD+ in the cytosol. 3, 4-Dihydroxyphenylethyleneglycol:NAD+ Oxidoreductase (EC 1.1.1.1), encoded by WP_000152562.1 or B387_RS0118770 or WP_000645183.1 or B387_RS0118220 or B387_RS0104210 or WP_000864924.1.
- 3-Hydroxyphenylacetate + H+ + NADH + O2 → (3,4-dihydroxyphenyl)acetate + H2O + NAD+ in the cytosol. 3-Hydroxyphenylacetate,NADH:oxygen oxidoreductase (3-hydroxylating) (EC 1.14.13.3), encoded by B387_RS0102455.
- (3,4-dihydroxyphenyl)acetate + O2 → 5-Carboxymethyl-2-hydroxymuconate semialdehyde + H+ in the cytosol. 3,4-dihydroxyphenylacetate 2,3-dioxygenase (EC 1.13.11.15), encoded by (B387_RS0102435 or WP_000516978.1) or (B387_RS0102435 or WP_000516978.1).
- 5-Carboxymethyl-2-hydroxymuconate semialdehyde + H2O + NAD+ → 5-Carboxymethyl-2-hydroxymuconate + 2 H+ + NADH in the cytosol. 4 carboxy 2 hydroxymuconate 6 semialdehyde dehydrogenase (EC 1.1.1.312), encoded by WP_000723526.1 or B387_RS0102440.
- 5-Carboxymethyl-2-hydroxymuconate ⇌ 5-Carboxy-2-oxohept-3-enedioate in the cytosol. 5 carboxymethyl 2 hydroxymuconate delta isomerase (EC 5.3.3.10), encoded by B387_RS0102430 or WP_000170625.1.
- 5-Carboxy-2-oxohept-3-enedioate + H+ → 2-Hydroxyhepta-2-4-dienedioate + CO2 in the cytosol. 5 carboxy 2 oxohept 3 enedioate decarboxylation (EC 4.1.1.68), encoded by B387_RS0102445.
- 2-Hydroxyhepta-2-4-dienedioate ⇌ 2-Oxohept-3-ene-1,7-dioate in the cytosol. 2-hydroxyhepta-2,4-diene-1,7-dioate isomerase (EC 4.1.1.68), encoded by WP_000679210.1 or B387_RS0102445.
- 2-Oxohept-3-ene-1,7-dioate + H2O → 2,4-Dihydroxyhept-2-enedioate in the cytosol. 2-oxo-hept-3-ene-1,7-dioate hydratase (EC 4.2.1.-), encoded by WP_000884795.1 or B387_RS0102425.
- 2,4-Dihydroxyhept-2-enedioate → Pyruvate + Succinic semialdehyde in the cytosol. 2,4-dihydroxyhept-2-ene-1,7-dioic acid aldolase (EC 4.1.2.52), encoded by WP_000785070.1 or B387_RS0102420.
- Dopamine + H2O + O2 → 3,4-Dihydroxyphenylacetaldehyde + Hydrogen peroxide + Ammonium in the cytosol. 4- (2-Aminoethyl)-1, 2-Benzenediol:Oxygen Oxidoreductase (Deaminating) (Flavin-Containing) (EC 1.4.3.21, 1.4.3.4, 1.4.9.2, 1.4.99.4), encoded by WP_001094307.1.
- 2,5-dihydroxybenzoate + O2 ⇌ H+ + Maleylpyruvate in the cytosol. Gentisate:oxygen 1,2-oxidoreductase (decyclizing), encoded by B387_RS0112185 or WP_001289857.1.
- Maleylpyruvate ⇌ 3-Fumarylpyruvate in the cytosol. 3-Maleylpyruvate cis-trans-isomerase, encoded by WP_000861341.1 or WP_000969430.1.
- L-Arogenate + NAD+ ⇌ CO2 + NADH + L-tyrosine in the cytosol. Arogenate dehydrogenase (NAD+) (EC 1.3.1.43), encoded by 1212557.4.2895_10_23.peg.
- S-Adenosyl-L-methionine + NADPH + L-tyrosine ⇌ 5-Deoxyadenosine + H+ + Iminoglycine + L-methionine + NADP+ + p-Cresol in the cytosol. 2-iminoacetate synthase, encoded by 1212557.4.4565.peg.
- 2-Oxoglutarate + L-tyrosine ⇌ 3-(4-hydroxyphenyl)pyruvate + L-glutamate in the cytosol. Tyrosine Transaminase (EC 2.6.1.1, 2.6.1.5, 2.6.1.57, 2.6.1.9), encoded by 1212557.4.1799_21.peg or 1212557.4.2351_20.peg or 1212557.4.2816_21.peg or 1212557.4.5_21.peg or 1212557.4.612_16.peg.
- 2 3-(4-hydroxyphenyl)pyruvate + O2 → 2 4-hydroxyphenylacetate + 2 CO2 in the cytosol. 4-Hydroxyphenylpyruvate:oxygen oxidoreductase (decarboxylating), encoded by WP_000815324.1.
- 4-hydroxyphenylacetate + H+ + NADH + O2 → (3,4-dihydroxyphenyl)acetate + H2O + NAD+ in the cytosol. 4-hydroxyphenylacetate,nadh[c]:oxygen oxidoreductase (3-hydroxylating) (EC 1.14.13.3), encoded by B387_RS0102455.
- H2O + methylammonium + O2 → formaldehyde + Hydrogen peroxide + Ammonium in the cytosol. Methylamine Oxidase (EC 1.4.3.6), encoded by WP_001094307.1.
- NAD+ + Prephenate → 3-(4-hydroxyphenyl)pyruvate + CO2 + NADH in the cytosol. prephenate dehydrogenase (EC 1.3.1.12), encoded by 1212557.4.2895_10_23.peg.
- NADP+ + Prephenate → 3-(4-hydroxyphenyl)pyruvate + CO2 + NADPH in the cytosol. PrephenateNADP+ oxidoreductase(decarboxylating) (EC 1.3.1.13), encoded by B387_RS0114245.
- ATP + H+ + Protein tyrosine ⇌ Protein Tyrosine Phosphate + ADP in the cytosol. ATP:[protein]-L-tyrosine O-phosphotransferase (receptor-type), encoded by WP_031614236.1.
- S-Adenosyl-L-methionine + Tyramine → N-methyltyraminium + S-Adenosyl-L-homocysteine + H+ in the cytosol. Catechol O-Methyltransferase (EC 2.1.1.6), encoded by B387_RS0111420.
- H2O + O2 + Tyramine → (4-hydroxyphenyl)acetaldehyde + Hydrogen peroxide + Ammonium in the cytosol. Tyramine:Oxygen Oxidoreductase (Deaminating) (Flavin-Containing) (Cytosol) (EC 1.4.3.21, 1.4.3.4, 1.4.9.2, 1.4.99.4), encoded by WP_001094307.1.

Genes: 1212557.4.4565.peg, WP_000152562.1, B387_RS0118770, WP_000645183.1, B387_RS0118220, B387_RS0104210, WP_000864924.1, WP_000815324.1, B387_RS0102455, WP_001094307.1, WP_000723526.1, B387_RS0102440, B387_RS0102445, B387_RS0102430, WP_000170625.1, WP_000785070.1, B387_RS0102420, B387_RS0102435, WP_000516978.1, B387_RS0112185, WP_001289857.1, WP_000679210.1, 1212557.4.2895_10_23.peg, WP_000861341.1, WP_000969430.1, WP_000884795.1, B387_RS0102425, B387_RS0114245, WP_031614236.1, B387_RS0111420, 1212557.4.1799_21.peg, 1212557.4.2351_20.peg, 1212557.4.2816_21.peg, 1212557.4.5_21.peg, 1212557.4.612_16.peg